A KEGG organism pathway
Organism: Rhizobium gallicum bv. gallicum (Prokaryotes > Bacteria > Alphaproteobacteria > Rhizobium) (part 8 of 9)
The steps and any description are KEGG's general ones. This genome's genes are matched to them by orthology.

## Further reactions
- 4-Guanidinobutanamide <=> 4-Guanidinobutanoate. 4-Guanidinobutanamide + H2O <=> 4-Guanidinobutanoate + Ammonia (R03180, EC 3.5.1.4). Catalysed by amidase: RGR602_PC02019.
- D-Arginine <=> 5-Guanidino-2-oxopentanoate. D-Arginine + 2-Oxo acid <=> 5-Guanidino-2-oxopentanoate + D-Amino acid (R02924, EC 2.6.1.21). Catalysed by D-alanine transaminase: dat.
- Indole <=> L-Tryptophan. L-Serine + Indole <=> L-Tryptophan + H2O (R00674, EC 4.2.1.20). Catalysed by tryptophan synthase alpha chain: trpA; tryptophan synthase beta chain: trpB.
- 3-Dehydroshikimate <=> Shikimate. Shikimate + NAD+ <=> 3-Dehydroshikimate + NADH + H+ (R06847, EC 1.1.1.24). Catalysed by quinate/shikimate dehydrogenase (NAD+): aroE-2 (RGR602_PC02220).
- Pyridoxal phosphate <=> Pyridoxamine phosphate. Pyridoxamine phosphate + H2O + Oxygen <=> Pyridoxal phosphate + Ammonia + Hydrogen peroxide (R00277, EC 1.4.3.5). Catalysed by pyridoxamine 5'-phosphate oxidase: pdxH.
- Pyridoxamine phosphate <=> Pyridoxamine. ATP + Pyridoxamine <=> ADP + Pyridoxamine phosphate (R02493, EC 2.7.1.35). Catalysed by pyridoxine kinase: pdxY.
- D-Gluconic acid <=> D-Glucono-1,5-lactone. D-Glucono-1,5-lactone + H2O <=> D-Gluconic acid (R01519, EC 3.1.1.17). Catalysed by gluconolactonase: RGR602_CH03614, RGR602_PC00533, RGR602_PC00688.
- D-Glucono-1,5-lactone <=> D-Glucose. D-Glucose + Ubiquinone <=> D-Glucono-1,5-lactone + Ubiquinol (R06620, EC 1.1.5.2). Catalysed by quinoprotein glucose dehydrogenase: gcd (RGR602_CH01145).
- D-Gluconic acid <=> 6-Phospho-D-gluconate. ATP + D-Gluconic acid <=> ADP + 6-Phospho-D-gluconate (R01737, EC 2.7.1.12). Catalysed by gluconokinase: idnK-1 (RGR602_CH00796), idnK-2 (RGR602_PC00684).
- 2-Dehydro-3-deoxy-D-gluconate <=> (4S)-4,6-Dihydroxy-2,5-dioxohexanoate. 2-Dehydro-3-deoxy-D-gluconate + NAD+ <=> (4S)-4,6-Dihydroxy-2,5-dioxohexanoate + NADH + H+ (R01542, EC 1.1.1.127). Catalysed by 2-dehydro-3-deoxy-D-gluconate 5-dehydrogenase: kduD-2 (RGR602_PC01293).
- O-Phospho-L-serine <=> L-Cysteine. O-Phospho-L-serine + Hydrogen sulfide <=> L-Cysteine + Orthophosphate (R07274, EC 2.5.1.47). Catalysed by cysteine synthase: cysK-1, cysB.
- O-Phospho-L-serine <=> S-Sulfo-L-cysteine. O-Phospho-L-serine + Thiosulfate <=> S-Sulfo-L-cysteine + Orthophosphate (R12092, EC 2.8.5.1). Catalysed by S-sulfo-L-cysteine synthase (3-phospho-L-serine-dependent): RGR602_PB00321.
- Thiamine <=> 5-(2-Hydroxyethyl)-4-methylthiazole + 4-Amino-5-hydroxymethyl-2-methylpyrimidine. Thiamine + H2O <=> 4-Amino-5-hydroxymethyl-2-methylpyrimidine + 5-(2-Hydroxyethyl)-4-methylthiazole + H+ (R02133, EC 3.5.99.2). Catalysed by thiaminase (transcriptional activator TenA): RGR602_PC01517.
- 4-Amino-5-aminomethyl-2-methylpyrimidine <=> 4-Amino-5-hydroxymethyl-2-methylpyrimidine. 4-Amino-5-aminomethyl-2-methylpyrimidine + H2O <=> 4-Amino-5-hydroxymethyl-2-methylpyrimidine + Ammonia (R09993, EC 3.5.99.2). Catalysed by thiaminase (transcriptional activator TenA): RGR602_PC01517.
- Tryptamine <=> Indole-3-acetaldehyde. Tryptamine + H2O + Oxygen <=> Indole-3-acetaldehyde + Ammonia + Hydrogen peroxide (R02173, EC 1.4.3.4). Catalysed by monoamine oxidase: RGR602_PC00706.
- Thymine <=> Thymidine. Thymidine + Orthophosphate <=> Thymine + 2-Deoxy-D-ribose 1-phosphate (R01570, EC 2.4.2.4). Catalysed by thymidine phosphorylase: deoA (RGR602_CH00216).
- Thymidine <=> dTMP. ATP + Thymidine <=> ADP + dTMP (R01567, EC 2.7.1.21). Catalysed by thymidine kinase: tdk (RGR602_CH02715).
- dTTP <=> dTMP. dTTP + H2O <=> dTMP + Diphosphate (R11323, EC 3.6.1.9, 3.6.1.-). Catalysed by nucleoside triphosphate diphosphatase: mazG; nucleoside triphosphate pyrophosphatase: RGR602_CH00002, RGR602_CH00632.
- Thymidine <=> dTMP. dTMP + H2O <=> Thymidine + Orthophosphate (R01569, EC 3.1.3.5, 3.1.3.89). Catalysed by 5'/3'-nucleotidase: surE; 5'-nucleotidase: RGR602_CH01299; 5'-nucleotidase / UDP-sugar diphosphatase: RGR602_CH03452.
- 7,8-Diaminononanoate <=> 8-Amino-7-(carboxyamino)nonanoate. 7,8-Diaminononanoate + CO2 <=> 8-Amino-7-(carboxyamino)nonanoate (R12933, EC 6.3.3.3). Catalysed by dethiobiotin synthetase: bioD.
- 3-Hydroxypimeloyl-CoA <=> 3-Oxopimeloyl-CoA. 3-Hydroxypimeloyl-CoA + NAD+ <=> 3-Oxopimeloyl-CoA + NADH + H+ (R05305, EC 1.1.1.35). Catalysed by 3-hydroxyacyl-CoA dehydrogenase / enoyl-CoA hydratase / 3-hydroxybutyryl-CoA epimerase: fadJ.
- Biotin <=> Biotinyl-5'-AMP. ATP + Biotin <=> Diphosphate + Biotinyl-5'-AMP (R01074, EC 6.3.4.15). Catalysed by BirA family transcriptional regulator, biotin operon repressor / biotin---[acetyl-CoA-carboxylase] ligase: birA (RGR602_CH01480).
- Biotinyl-5'-AMP <=> Holo-[carboxylase]. Biotinyl-5'-AMP + Apo-[carboxylase] <=> AMP + Holo-[carboxylase] (R05145, EC 6.3.4.15). Catalysed by BirA family transcriptional regulator, biotin operon repressor / biotin---[acetyl-CoA-carboxylase] ligase: birA.
- (S)-Allantoin <=> (R)(-)-Allantoin (R03925, EC 5.1.99.3). Catalysed by allantoin racemase: RGR602_PC02335.
- (S)-Ureidoglycolate <=> Urea. (S)-Ureidoglycolate <=> Glyoxylate + Urea (R00776, EC 4.3.2.3). Catalysed by ureidoglycolate lyase: allA (RGR602_CH02769).
- Urea <=> Urea-1-carboxylate. ATP + Urea + HCO3- <=> ADP + Orthophosphate + Urea-1-carboxylate (R00774, EC 6.3.4.6). Catalysed by urea/guanidine carboxylase: RGR602_PC00279.
- Urea-1-carboxylate <=> CO2. Urea-1-carboxylate + H2O <=> 2 CO2 + 2 Ammonia (R00005, EC 3.5.1.54). Catalysed by allophanate hydrolase: RGR602_PC00278.
- Urea <=> HCO3-. Urea + 2 H2O <=> HCO3- + 2 Ammonia (R13420, EC 3.5.1.5). Catalysed by urease subunit alpha: ureC (RGR602_CH02910); urease subunit beta: ureB (RGR602_CH02913); urease subunit gamma: ureA (RGR602_CH02915).
- HCO3- <=> CO2. HCO3- + H+ <=> CO2 + H2O (R10092, EC 4.2.1.1). Catalysed by carbonic anhydrase: RGR602_CH04027, cynT (RGR602_PC00626); carbonic anhydrase: RGR602_PB00177.
- alpha-Maltose 1-phosphate <=> Amylose. alpha-Maltose 1-phosphate + Amylose(n) <=> Orthophosphate + Amylose(n+2) (R09994, EC 2.4.99.16). Catalysed by starch synthase (maltosyl-transferring): glgE (RGR602_PC00715).
- Starch <=> alpha-D-Glucose. Starch + H2O <=> D-Glucose + Starch (R01790, EC 3.2.1.3). Catalysed by glucoamylase: RGR602_PC00356.
- Starch <=> Dextrin. Starch <=> Dextrin + Maltose (R02112, EC 3.2.1.1). Catalysed by maltose alpha-D-glucosyltransferase / alpha-amylase: RGR602_PC00716, RGR602_PC01318, treS (RGR602_PC01644).
- Maltodextrin <=> Maltose. Maltodextrin + H2O <=> Maltose (R11262, EC 3.2.1.1). Catalysed by maltose alpha-D-glucosyltransferase / alpha-amylase: RGR602_PC00716, RGR602_PC01318, treS.
- Maltose <=> D-Glucose. Maltose + H2O <=> 2 D-Glucose (R00028, EC 3.2.1.20). Catalysed by alpha-glucosidase: aglA, RGR602_CH02725.
- Maltose <=> alpha,alpha-Trehalose (R01557, EC 5.4.99.16). Catalysed by maltose alpha-D-glucosyltransferase / alpha-amylase: RGR602_PC00716, RGR602_PC01318, treS.
- Tetrahydrobiopterin <=> 4a-Hydroxytetrahydrobiopterin. L-Phenylalanine + Tetrahydrobiopterin + Oxygen <=> L-Tyrosine + 4a-Hydroxytetrahydrobiopterin (R07211, EC 1.14.16.1). Catalysed by phenylalanine-4-hydroxylase: phhA.
- 4a-Hydroxytetrahydrobiopterin <=> Dihydrobiopterin. 4a-Hydroxytetrahydrobiopterin <=> Dihydrobiopterin + H2O (R04734, EC 4.2.1.96). Catalysed by 4a-hydroxytetrahydrobiopterin dehydratase: RGR602_CH03849, RGR602_PC01564.
- Tetrahydrobiopterin <=> 7,8-Dihydrobiopterin. Tetrahydrobiopterin + NADP+ <=> 7,8-Dihydrobiopterin + NADPH + H+ (R11765, EC 1.5.1.3). Catalysed by dihydrofolate reductase: folA.
- L-Ornithine <=> L-Proline. L-Ornithine <=> L-Proline + Ammonia (R00671, EC 4.3.1.12). Catalysed by ornithine cyclodeaminase: RGR602_PB00420.
- Naringenin 7-O-beta-D-glucoside <=> Naringin. Naringin + H2O <=> Naringenin 7-O-beta-D-glucoside + beta-L-Rhamnose (R13064, EC 3.2.1.40). Catalysed by alpha-L-rhamnosidase: RGR602_PC01457.
- Naringenin <=> Naringenin 7-O-beta-D-glucoside. Naringenin 7-O-beta-D-glucoside + H2O <=> Naringenin + beta-D-Glucose (R13081, EC 3.2.1.21). Catalysed by beta-glucosidase: bglS; beta-glucosidase: RGR602_CH03555.
- Tyramine <=> 4-Hydroxyphenylacetaldehyde. Tyramine + H2O + Oxygen <=> 4-Hydroxyphenylacetaldehyde + Ammonia + Hydrogen peroxide (R02382, EC 1.4.3.4). Catalysed by monoamine oxidase: RGR602_PC00706.
- (2R)-3-Sulfolactate <=> 3-Sulfopyruvate. (2R)-3-Sulfolactate + NADP+ <=> 3-Sulfopyruvate + NADPH + H+ (R07137, EC 1.1.1.338). Catalysed by (2R)-3-sulfolactate dehydrogenase (NADP+): RGR602_CH03906.
- (S)-4-Hydroxymandelonitrile <=> Dhurrin. Dhurrin + H2O <=> (S)-4-Hydroxymandelonitrile + beta-D-Glucose (R10035, EC 3.2.1.21). Catalysed by beta-glucosidase: bglS; beta-glucosidase: RGR602_CH03555.
- Reduced FMN <=> FMN. Reduced FMN + NADP+ <=> FMN + NADPH + H+ (R05706, EC 1.5.1.38). Catalysed by FMN reductase: RGR602_PA00133, msuE-1, msuE-2, msuE-3, msuE-4.
- Reduced FMN <=> Dimethylbenzimidazole. Reduced FMN + Oxygen <=> Dimethylbenzimidazole + D-Erythrose 4-phosphate + H2O (R09083, EC 1.13.11.79). Catalysed by 5,6-dimethylbenzimidazole synthase: bluB (RGR602_CH02141).
- L-Ribulose 5-phosphate <=> L-Ribulose. ATP + L-Ribulose <=> ADP + L-Ribulose 5-phosphate (R02439, EC 2.7.1.16). Catalysed by L-ribulokinase: RGR602_PA00102.
- Formaldehyde <=> Formate. Formaldehyde + NAD+ + H2O <=> Formate + NADH + H+ (R00604, EC 1.2.1.46). Catalysed by glutathione-independent formaldehyde dehydrogenase: fdhA (RGR602_PC00911).
- Formaldehyde <=> S-(Hydroxymethyl)glutathione. Glutathione + Formaldehyde <=> S-(Hydroxymethyl)glutathione (R06982, EC 4.4.1.22). Catalysed by S-(hydroxymethyl)glutathione synthase: gfa-1 (RGR602_PC00929), gfa-2 (RGR602_PC02286).
- S-(Hydroxymethyl)glutathione <=> S-Formylglutathione. S-(Hydroxymethyl)glutathione + NAD+ <=> S-Formylglutathione + NADH + H+ (R06983, EC 1.1.1.284). Catalysed by S-(hydroxymethyl)glutathione dehydrogenase / alcohol dehydrogenase: adhI-1, adhI-2, adhI-3, adhI-4.
- S-Formylglutathione <=> Formate. S-Formylglutathione + H2O <=> Formate + Glutathione (R00527, EC 3.1.2.12). Catalysed by S-formylglutathione hydrolase: RGR602_CH02032, RGR602_PC02287.
- 5,6,7,8-Tetrahydromethanopterin + Formaldehyde <=> 5,10-Methylenetetrahydromethanopterin. 5,6,7,8-Tetrahydromethanopterin + Formaldehyde <=> 5,10-Methylenetetrahydromethanopterin + H2O (R08058, EC 4.2.1.147). Catalysed by 5,6,7,8-tetrahydromethanopterin hydro-lyase: fae (RGR602_PC01571).
- Methylamine <=> N-Methyl-L-glutamate. Methylamine + L-Glutamate <=> Ammonia + N-Methyl-L-glutamate (R01586, EC 2.1.1.21). Catalysed by methylamine---glutamate N-methyltransferase subunit A: glxB (RGR602_PC01863); methylamine---glutamate N-methyltransferase subunit B: glxC (RGR602_PC01862); methylamine---glutamate N-methyltransferase subunit C: glxD (RGR602_PC01861).
- N-Methyl-L-glutamate <=> Formaldehyde. N-Methyl-L-glutamate + Acceptor + H2O <=> L-Glutamate + Formaldehyde + Reduced acceptor (R00609, EC 1.5.99.5). Catalysed by methylglutamate dehydrogenase subunit A: soxB-2 (RGR602_PC01866); methylglutamate dehydrogenase subunit B: soxD-2 (RGR602_PC01867); methylglutamate dehydrogenase subunit C: soxA-2 (RGR602_PC01868); methylglutamate dehydrogenase subunit D: soxG-2 (RGR602_PC01869).
- D-Galacturonate <=> D-Galactaro-1,5-lactone. D-Galacturonate + NAD+ <=> D-Galactaro-1,5-lactone + NADH + H+ (R10841, EC 1.1.1.203). Catalysed by uronate dehydrogenase: RGR602_PC01003.
- Molybdoenzyme molybdenum cofactor <=> Guanylyl molybdenum cofactor. Molybdoenzyme molybdenum cofactor + GTP <=> Guanylyl molybdenum cofactor + Diphosphate (R11581, EC 2.7.7.77). Catalysed by molybdenum cofactor guanylyltransferase: mobA (RGR602_CH02170).
- Molybdoenzyme molybdenum cofactor <=> Cytidylyl molybdenum cofactor. Molybdoenzyme molybdenum cofactor + CTP <=> Cytidylyl molybdenum cofactor + Diphosphate (R11582, EC 2.7.7.76). Catalysed by molybdenum cofactor cytidylyltransferase: RGR602_CH02069, RGR602_PA00033.
- Dopamine <=> 3,4-Dihydroxyphenylacetaldehyde. Dopamine + H2O + Oxygen <=> 3,4-Dihydroxyphenylacetaldehyde + Ammonia + Hydrogen peroxide (R04300, EC 1.4.3.4). Catalysed by monoamine oxidase: RGR602_PC00706.
- 3-Methoxytyramine <=> 3-Methoxy-4-hydroxyphenylacetaldehyde. 3-Methoxytyramine + H2O + Oxygen <=> 3-Methoxy-4-hydroxyphenylacetaldehyde + Hydrogen peroxide + Ammonia (R04890, EC 1.4.3.4). Catalysed by monoamine oxidase: RGR602_PC00706.
- 5-Oxoproline <=> L-Glutamate. ATP + 5-Oxoproline + 2 H2O <=> ADP + Orthophosphate + L-Glutamate (R00251, EC 3.5.2.9). Catalysed by 5-oxoprolinase (ATP-hydrolysing) subunit A: RGR602_PC01137, RGR602_PC01982; 5-oxoprolinase (ATP-hydrolysing) subunit C: RGR602_PC01983.
- Propanoate <=> Propanoyl-CoA. ATP + Propanoate + CoA <=> AMP + Diphosphate + Propanoyl-CoA (R00925, EC 6.2.1.1, 6.2.1.17). Catalysed by acetyl-CoA synthetase: acsA-1, RGR602_CH03693, acsA-2; propionyl-CoA synthetase: RGR602_CH04040.
- Propanoate <=> Propanoyl-CoA. Acetyl-CoA + Propanoate <=> Acetate + Propanoyl-CoA (R00928, EC 2.8.3.1). Catalysed by propionate CoA-transferase: RGR602_CH02579.
- Propanoate <=> Propanoyl phosphate. ATP + Propanoate <=> ADP + Propanoyl phosphate (R01353, EC 2.7.2.1). Catalysed by acetate kinase: ackA-1, ackA-2.
- D-Tagatose 6-phosphate <=> D-Fructose 6-phosphate (R11623, EC 5.1.3.40). Catalysed by D-tagatose 6-phosphate 4-epimerase: kbaZ (RGR602_PC01890).
- myo-Inositol 4-phosphate <=> myo-Inositol. myo-Inositol 4-phosphate + H2O <=> myo-Inositol + Orthophosphate (R01186, EC 3.1.3.25). Catalysed by myo-inositol-1(or 4)-monophosphatase: RGR602_CH00899, suhB-1, RGR602_PB00264, suhB-2, RGR602_PC01261, RGR602_PC01272.
- Glycerone <=> Glycerone phosphate. Phosphoenolpyruvate + Glycerone <=> Pyruvate + Glycerone phosphate (R01012, EC 2.7.1.121). Catalysed by phosphoenolpyruvate---glycerone phosphotransferase subunit DhaK: dhaK-1 (RGR602_PA00166), dhaK-2 (RGR602_PC01090), dhaK-3 (RGR602_PC01950); phosphoenolpyruvate---glycerone phosphotransferase subunit DhaL: dhaL-1 (RGR602_PA00167), dhaL-2 (RGR602_PC01095), dhaL-3 (RGR602_PC01951); phosphoenolpyruvate---glycerone phosphotransferase subunit DhaM: dhaM (RGR602_PC01094).
- N-Carbamoylputrescine <=> Putrescine. N-Carbamoylputrescine + H2O <=> Putrescine + CO2 + Ammonia (R01152, EC 3.5.1.53). Catalysed by N-carbamoylputrescine amidase: RGR602_PC00329.
- 4-Aminobutyraldehyde <=> 4-Aminobutanoate. 4-Aminobutyraldehyde + NADP+ + H2O <=> 4-Aminobutanoate + NADPH + H+ (R01986, EC 1.2.1.3). Catalysed by aldehyde dehydrogenase (NAD+): RGR602_CH00669.
- 4-Aminobutyraldehyde <=> 4-Aminobutanoate. 4-Aminobutyraldehyde + NAD+ + H2O <=> 4-Aminobutanoate + NADH + H+ (R02549, EC 1.2.1.19, 1.2.1.3). Catalysed by aldehyde dehydrogenase (NAD+): RGR602_CH00669; aminobutyraldehyde dehydrogenase: prr.
- Putrescine <=> 4-Aminobutyraldehyde. Putrescine + Pyruvate <=> 4-Aminobutyraldehyde + L-Alanine (R08714, EC 2.6.1.113). Catalysed by putrescine---pyruvate transaminase: RGR602_CH00664, RGR602_CH01241.
- 5-Hydroxy-N-formylkynurenine <=> 5-Hydroxykynurenine. 5-Hydroxy-N-formylkynurenine + H2O <=> 5-Hydroxykynurenine + Formate (R04911, EC 3.5.1.9). Catalysed by arylformamidase: RGR602_PC00443.
- L-Noradrenaline <=> 3,4-Dihydroxymandelaldehyde. L-Noradrenaline + H2O + Oxygen <=> 3,4-Dihydroxymandelaldehyde + Ammonia + Hydrogen peroxide (R02532, EC 1.4.3.4). Catalysed by monoamine oxidase: RGR602_PC00706.
- 3,4-Dihydroxymandelaldehyde <=> L-Adrenaline. L-Adrenaline + H2O + Oxygen <=> 3,4-Dihydroxymandelaldehyde + Methylamine + Hydrogen peroxide (R02919, EC 1.4.3.4). Catalysed by monoamine oxidase: RGR602_PC00706.
- L-Metanephrine <=> 3-Methoxy-4-hydroxyphenylglycolaldehyde. L-Metanephrine + H2O + Oxygen <=> 3-Methoxy-4-hydroxyphenylglycolaldehyde + Hydrogen peroxide + Methylamine (R04894, EC 1.4.3.4). Catalysed by monoamine oxidase: RGR602_PC00706.
- 3,4-Dihydroxymandelaldehyde <=> 3,4-Dihydroxyphenylethyleneglycol. 3,4-Dihydroxyphenylethyleneglycol + NAD+ <=> 3,4-Dihydroxymandelaldehyde + NADH + H+ (R04880, EC 1.1.1.1). Catalysed by alcohol dehydrogenase: RGR602_CH01117; S-(hydroxymethyl)glutathione dehydrogenase / alcohol dehydrogenase: adhI-1, adhI-2, adhI-3, adhI-4.
- L-Normetanephrine <=> 3-Methoxy-4-hydroxyphenylglycolaldehyde. L-Normetanephrine + H2O + Oxygen <=> 3-Methoxy-4-hydroxyphenylglycolaldehyde + Ammonia + Hydrogen peroxide (R04893, EC 1.4.3.4). Catalysed by monoamine oxidase: RGR602_PC00706.
- Creatinine <=> Creatine. Creatinine + H2O <=> Creatine (R01884, EC 3.5.2.10). Catalysed by creatinine amidohydrolase: RGR602_CH03533, RGR602_PC00654.
- Creatinine <=> N-Methylhydantoin. Creatinine + H2O <=> N-Methylhydantoin + Ammonia (R02922, EC 3.5.4.21). Catalysed by cytosine/creatinine deaminase: RGR602_PC00649, codA.
- L-Glutamate 5-semialdehyde <=> L-Glutamate. L-Glutamate 5-semialdehyde + NAD+ + H2O <=> L-Glutamate + NADH + H+ (R00245, EC 1.2.1.88). Catalysed by RHH-type transcriptional regulator, proline utilization regulon repressor / proline dehydrogenase / delta 1-pyrroline-5-carboxylate dehydrogenase: putA.
- 3'-Phosphoadenylyl sulfate <=> Adenylyl sulfate. 3'-Phosphoadenylyl sulfate + H2O <=> Adenylyl sulfate + Orthophosphate (R00508, EC 3.1.3.7). Catalysed by 3'(2'), 5'-bisphosphate nucleotidase: cysQ (RGR602_CH02937).
- Parapyruvate <=> Pyruvate. Parapyruvate <=> 2 Pyruvate (R00008, EC 4.1.3.17). Catalysed by 4-hydroxy-4-methyl-2-oxoglutarate aldolase: RGR602_CH03087, RGR602_PC01974, RGR602_PC02302.
- D-Tagatose <=> D-Tagatose 6-phosphate. ATP + D-Tagatose <=> ADP + D-Tagatose 6-phosphate (R02927, EC 2.7.1.101). Catalysed by tagatose kinase: RGR602_PC01889.
- D-Galactose <=> D-Galactono-1,4-lactone. D-Galactose + NAD+ <=> D-Galactono-1,4-lactone + NADH + H+ (R01094, EC 1.1.1.48). Catalysed by D-galactose 1-dehydrogenase: RGR602_CH01354; galactose dehydrogenase: RGR602_CH00913.
- D-Galactose <=> D-Galactono-1,4-lactone. D-Galactose + NADP+ <=> D-Galactono-1,4-lactone + NADPH + H+ (R01097, EC 1.1.1.120, 1.1.1.48). Catalysed by D-galactose 1-dehydrogenase: RGR602_CH01354; galactose dehydrogenase: RGR602_CH00913.
- Arabinan <=> L-Arabinose. Arabinan + H2O <=> Arabinan + L-Arabinose (R01762, EC 3.2.1.55). Catalysed by alpha-L-arabinofuranosidase: abfA (RGR602_PC02332).
- Lactose <=> alpha-D-Glucose + D-Galactose. Lactose + H2O <=> alpha-D-Glucose + D-Galactose (R01678, EC 3.2.1.23). Catalysed by beta-galactosidase: lacZ (RGR602_CH03615).
- Raffinose <=> Sucrose. Raffinose + H2O <=> D-Galactose + Sucrose (R01103, EC 3.2.1.22). Catalysed by alpha-galactosidase: melA-1 (RGR602_PC00727), melA-2 (RGR602_PC00732).
- Raffinose <=> Melibiose. Raffinose + H2O <=> Melibiose + D-Fructose (R02410, EC 3.2.1.26). Catalysed by beta-fructofuranosidase: RGR602_PC00034.
- Melibiose <=> D-Glucose. Melibiose + H2O <=> D-Galactose + D-Glucose (R01101, EC 3.2.1.22). Catalysed by alpha-galactosidase: melA-1, melA-2.
- Stachyose <=> D-Gal alpha 1->6D-Gal alpha 1->6D-Glucose. Stachyose + H2O <=> D-Gal alpha 1->6D-Gal alpha 1->6D-Glucose + D-Fructose (R03635, EC 3.2.1.26). Catalysed by beta-fructofuranosidase: RGR602_PC00034.
- D-Gal alpha 1->6D-Gal alpha 1->6D-Glucose <=> D-Galactose. D-Gal alpha 1->6D-Gal alpha 1->6D-Glucose + H2O <=> D-Galactose + Melibiose (R05549, EC 3.2.1.22). Catalysed by alpha-galactosidase: melA-1, melA-2.
- Raffinose <=> Stachyose. Stachyose + H2O <=> Raffinose + D-Galactose (R03634, EC 3.2.1.22). Catalysed by alpha-galactosidase: melA-1, melA-2.
- sn-Glycerol 3-phosphate <=> Glycerone phosphate. sn-Glycerol 3-phosphate + NAD+ <=> Glycerone phosphate + NADH + H+ (R00842, EC 1.1.1.94). Catalysed by glycerol-3-phosphate dehydrogenase (NAD(P)+): gpsA (RGR602_CH03822).
- sn-Glycerol 3-phosphate <=> Glycerone phosphate. sn-Glycerol 3-phosphate + NADP+ <=> Glycerone phosphate + NADPH + H+ (R00844, EC 1.1.1.94). Catalysed by glycerol-3-phosphate dehydrogenase (NAD(P)+): gpsA.
- sn-Glycerol 3-phosphate <=> Glycerol. ATP + Glycerol <=> ADP + sn-Glycerol 3-phosphate (R00847, EC 2.7.1.30). Catalysed by glycerol kinase: glpK-1 (RGR602_CH02753), glpK-2 (RGR602_PC01823).
- sn-Glycerol 3-phosphate <=> Glycerone phosphate. sn-Glycerol 3-phosphate + FAD <=> Glycerone phosphate + FADH2 (R00848, EC 1.1.5.3). Catalysed by glycerol-3-phosphate dehydrogenase: glpD-1 (RGR602_CH03630), RGR602_PC00585, RGR602_PC00610.
- sn-Glycerol 3-phosphate <=> 1-Acyl-sn-glycerol 3-phosphate. Acyl phosphate + sn-Glycerol 3-phosphate <=> 1-Acyl-sn-glycerol 3-phosphate + Orthophosphate (R12241, EC 2.3.1.275). Catalysed by acyl phosphate:glycerol-3-phosphate acyltransferase: plsY (RGR602_CH01508).
- 1,2-Diacyl-sn-glycerol <=> Phosphatidate. ATP + 1,2-Diacyl-sn-glycerol <=> ADP + Phosphatidate (R02240, EC 2.7.1.107). Catalysed by diacylglycerol kinase (ATP): dgkA (RGR602_CH02191).
- N-Acetyl-D-glucosamine 6-phosphate <=> D-Glucosamine 6-phosphate. N-Acetyl-D-glucosamine 6-phosphate + H2O <=> D-Glucosamine 6-phosphate + Acetate (R02059, EC 3.5.1.25). Catalysed by N-acetylglucosamine-6-phosphate deacetylase: nagA-1 (RGR602_CH03924), nagA-2 (RGR602_PB00103).
- 1-Aminocyclopropane-1-carboxylate <=> 2-Oxobutanoate. 1-Aminocyclopropane-1-carboxylate + H2O <=> 2-Oxobutanoate + Ammonia (R00997, EC 3.5.99.7). Catalysed by 1-aminocyclopropane-1-carboxylate deaminase: acdS (RGR602_PB00298).
- Lactosylceramide <=> Globotriaosylceramide. H2O + Globotriaosylceramide <=> D-Galactose + Lactosylceramide (R05961, EC 3.2.1.22). Catalysed by alpha-galactosidase: melA-1, melA-2.
- Globotriaosylceramide <=> Globoside. H2O + Globoside <=> N-Acetyl-D-galactosamine + Globotriaosylceramide (R05963, EC 3.2.1.52). Catalysed by hexosaminidase: RGR602_PC01718.
- GM3 <=> GM2. GM2 + H2O <=> GM3 + N-Acetyl-D-galactosamine (R06004, EC 3.2.1.52). Catalysed by hexosaminidase: RGR602_PC01718.
- 5-Dehydro-4-deoxy-D-glucuronate <=> (4S)-4,6-Dihydroxy-2,5-dioxohexanoate (R04383, EC 5.3.1.17). Catalysed by 4-deoxy-L-threo-5-hexosulose-uronate ketol-isomerase: kduI (RGR602_PC01294).
- 4-Deoxy-L-threo-hex-4-enopyranuronate <=> 5-Dehydro-4-deoxy-D-glucuronate (R13196, EC 4.2.99.25). Catalysed by unsaturated pyranuronate lyase: RGR602_PC01015.
- CDP-diacylglycerol <=> Phosphatidylglycerophosphate. CDP-diacylglycerol + sn-Glycerol 3-phosphate <=> CMP + Phosphatidylglycerophosphate (R01801, EC 2.7.8.5). Catalysed by CDP-diacylglycerol---glycerol-3-phosphate 3-phosphatidyltransferase: pgsA (RGR602_CH01364).
- CDP-diacylglycerol + Phosphatidylglycerol <=> Cardiolipin. Phosphatidylglycerol + CDP-diacylglycerol <=> Cardiolipin + CMP (R02030, EC 2.7.8.41). Catalysed by cardiolipin synthase (CMP-forming): pgsA.
- Cardiolipin <=> Phosphatidylglycerol. 2 Phosphatidylglycerol <=> Cardiolipin + Glycerol (R07390, EC 2.7.8.-). Catalysed by cardiolipin synthase A/B: cls (RGR602_PC00921).
- D-Glucose 6-phosphate <=> D-Glucose. ATP + D-Glucose <=> ADP + D-Glucose 6-phosphate (R00299, EC 2.7.1.2). Catalysed by glucokinase: glk; glucokinase: RGR602_PC00505.
- D-Glucose 6-phosphate <=> D-Fructose 6-phosphate (R00771, EC 5.3.1.9). Catalysed by glucose-6-phosphate isomerase: pgi.
- D-Ornithine <=> 5-Amino-2-oxopentanoic acid. D-Ornithine + 2-Oxo acid <=> 5-Amino-2-oxopentanoic acid + D-Amino acid (R02459, EC 2.6.1.21). Catalysed by D-alanine transaminase: dat.
- Lactosylceramide <=> Glucosylceramide. Lactosylceramide + H2O <=> Glucosylceramide + D-Galactose (R03355, EC 3.2.1.23). Catalysed by beta-galactosidase: lacZ.
- Lactosylceramide sulfate <=> Gangliotriaosylceramide-II3 sulfate. Gangliotriaosylceramide-II3 sulfate + H2O <=> Lactosylceramide sulfate + N-Acetyl-D-galactosamine (R12963, EC 3.2.1.52). Catalysed by hexosaminidase: RGR602_PC01718.
- Glutathione <=> Cys-Gly. Glutathione + H2O <=> Cys-Gly + L-Glutamate (R00494, EC 3.4.19.13). Catalysed by gamma-glutamyltranspeptidase / glutathione hydrolase: ggt-1 (RGR602_CH03430), RGR602_PB00351, ggt-2 (RGR602_PC00390), RGR602_PC01307.
- Cys-Gly <=> Glycine + L-Cysteine. Cys-Gly + H2O <=> L-Cysteine + Glycine (R00899, EC 3.4.11.1, 3.4.11.2, 3.4.13.-). Catalysed by leucyl aminopeptidase: RGR602_CH00235, pepA (RGR602_CH01351); aminopeptidase N: pepN (RGR602_CH01218); dipeptidase D: RGR602_PA00095.
- Glutathione <=> (5-L-Glutamyl)-L-amino acid. Glutathione + L-Amino acid <=> Cys-Gly + (5-L-Glutamyl)-L-amino acid (R01262, EC 2.3.2.2). Catalysed by gamma-glutamyltranspeptidase / glutathione hydrolase: ggt-1, RGR602_PB00351, ggt-2, RGR602_PC01307.
- Glutathione <=> R-S-Glutathione. RX + Glutathione <=> Halide + R-S-Glutathione (R03522, EC 2.5.1.18). Catalysed by glutathione S-transferase: RGR602_CH00295, RGR602_CH00325, RGR602_CH00353, RGR602_CH01073, RGR602_CH01080, RGR602_CH01368, RGR602_CH01902, RGR602_CH02110, RGR602_CH02179, RGR602_CH02243, RGR602_CH03948, gstA-1 (RGR602_PC00341), gstA-2 (RGR602_PC00660), RGR602_PC00913, RGR602_PC01796, gst (RGR602_PC02003).
- R-S-Glutathione <=> R-S-Cysteinylglycine. R-S-Glutathione + H2O <=> R-S-Cysteinylglycine + L-Glutamate (R03916, EC 2.3.2.2). Catalysed by gamma-glutamyltranspeptidase / glutathione hydrolase: ggt-1, RGR602_PB00351, ggt-2, RGR602_PC01307.
- R-S-Cysteinylglycine <=> S-Substituted L-cysteine. R-S-Cysteinylglycine + H2O <=> S-Substituted L-cysteine + Glycine (R04951, EC 3.4.11.1, 3.4.11.2, 3.4.13.-). Catalysed by leucyl aminopeptidase: RGR602_CH00235, pepA; aminopeptidase N: pepN; dipeptidase D: RGR602_PA00095.
- Glutathione disulfide <=> Glutathione. 2 Glutathione + NADP+ <=> Glutathione disulfide + NADPH + H+ (R00115, EC 1.8.1.7). Catalysed by glutathione reductase (NADPH): gor (RGR602_CH02150).
- Glutathione <=> 5-Oxoproline + Cys-Gly. Glutathione <=> Cys-Gly + 5-Oxoproline (R11861, EC 4.3.2.7). Catalysed by glutathione-specific gamma-glutamylcyclotransferase: RGR602_CH01627, RGR602_CH03728, RGR602_PC00177.
- Glutathione disulfide <=> Glutathione. 2 Glutathione + ROOH <=> Glutathione disulfide + H2O + ROH (R12578, EC 1.11.1.27). Catalysed by glutaredoxin/glutathione-dependent peroxiredoxin: RGR602_CH01022.
- L-Fucose <=> L-Fucono-1,5-lactone. L-Fucose + NAD+ <=> L-Fucono-1,5-lactone + NADH + H+ (R08926, EC 1.1.1.122). Catalysed by D-threo-aldose 1-dehydrogenase: RGR602_CH00515, RGR602_PA00081, RGR602_PA00085.
- L-Fucono-1,5-lactone <=> L-Fuconate. L-Fucono-1,5-lactone + H2O <=> L-Fuconate (R10689, EC 3.1.1.120). Catalysed by L-fucono-1,5-lactonase: RGR602_PC01232.
- Nitroalkane <=> Nitrite. Ethylnitronate + Oxygen + Reduced FMN <=> Acetaldehyde + Nitrite + FMN + H2O (R00025, EC 1.13.12.16). Catalysed by nitronate monooxygenase: RGR602_CH00543.
- Peptide <=> L-Proline. Peptide + H2O <=> L-Proline + Peptide (R00135, EC 3.4.11.5). Catalysed by proline iminopeptidase: pip-1 (RGR602_CH01317), pip-2 (RGR602_PC00696).
- (R)-Malate <=> Pyruvate. (R)-Malate + NAD+ <=> Pyruvate + CO2 + NADH + H+ (R00215, EC 1.1.1.83). Catalysed by tartrate dehydrogenase/decarboxylase / D-malate dehydrogenase: RGR602_CH00650.
- 4-Carboxy-4-hydroxy-2-oxoadipate <=> Oxaloacetate. 4-Carboxy-4-hydroxy-2-oxoadipate <=> Oxaloacetate + Pyruvate (R00350, EC 4.1.3.17). Catalysed by 4-hydroxy-4-methyl-2-oxoglutarate aldolase: RGR602_CH03087, RGR602_PC01974, RGR602_PC02302.
- 4-Hydroxy-2-oxoglutarate <=> Glyoxylate. 4-Hydroxy-2-oxoglutarate <=> Pyruvate + Glyoxylate (R00470, EC 4.1.3.42). Catalysed by 2-dehydro-3-deoxyphosphogluconate aldolase / (4S)-4-hydroxy-2-oxoglutarate aldolase: eda.
- Formamide <=> Ammonia. Formamide + H2O <=> Formate + Ammonia (R00524, EC 3.5.1.49). Catalysed by formamidase: amiF (RGR602_PC00261).
- ITP <=> IMP. ITP + H2O <=> IMP + Diphosphate (R00720, EC 3.6.1.66). Catalysed by XTP/dITP diphosphohydrolase: RGR602_CH00390; nucleoside triphosphate diphosphatase: mazG.
- ITP <=> IDP. ATP + IDP <=> ADP + ITP (R00722, EC 2.7.4.6). Catalysed by nucleoside-diphosphate kinase: ndk.
- Ethanol <=> Acetaldehyde. Ethanol + NADP+ <=> Acetaldehyde + NADPH + H+ (R00746, EC 1.1.1.2). Catalysed by alcohol dehydrogenase (NADP+): adhC (RGR602_CH02414).
- Ethanol <=> Acetaldehyde. Ethanol + NAD+ <=> Acetaldehyde + NADH + H+ (R00754, EC 1.1.1.1). Catalysed by alcohol dehydrogenase: RGR602_CH01117; S-(hydroxymethyl)glutathione dehydrogenase / alcohol dehydrogenase: adhI-1, adhI-2, adhI-3, adhI-4.
- Mannitol <=> D-Fructose. Mannitol + NAD+ <=> D-Fructose + NADH + H+ (R00868, EC 1.1.1.67). Catalysed by mannitol 2-dehydrogenase: mtlK (RGR602_CH03592).
- D-Ribose <=> D-Ribose 5-phosphate. ATP + D-Ribose <=> ADP + D-Ribose 5-phosphate (R01051, EC 2.7.1.15). Catalysed by ribokinase: rbsK-1 (RGR602_CH00437), rbsK-2 (RGR602_PC00070), RGR602_PC00444, RGR602_PC01519.
- O-Acetyl-L-homoserine <=> L-Homocysteine. O-Acetyl-L-homoserine + Hydrogen sulfide <=> L-Homocysteine + Acetate (R01287, EC 2.5.1.49). Catalysed by O-acetylhomoserine (thiol)-lyase: RGR602_CH01445.
- Acyl-[acyl-carrier protein] <=> trans-2,3-Dehydroacyl-[acyl-carrier protein]. Acyl-[acyl-carrier protein] + NADP+ <=> trans-2,3-Dehydroacyl-[acyl-carrier protein] + NADPH + H+ (R01404, EC 1.3.1.10). Catalysed by enoyl-[acyl-carrier protein] reductase I: fabI-1, fabI-2.
- 5-Methylcytosine <=> Thymine. 5-Methylcytosine + H2O <=> Thymine + Ammonia (R01411, EC 3.5.4.1). Catalysed by cytosine/creatinine deaminase: RGR602_PC00649, codA.
- 1,4-beta-D-Xylan <=> D-Xylose. D-Xylose + 1,4-beta-D-Xylan <=> 1,4-beta-D-Xylan + H2O (R01433, EC 3.2.1.37). Catalysed by xylan 1,4-beta-xylosidase: xynB (RGR602_CH02247).
- D-Xylonate <=> 2-Dehydro-3-deoxy-D-xylonate. D-Xylonate <=> 2-Dehydro-3-deoxy-D-xylonate + H2O (R02429, EC 4.2.1.82). Catalysed by xylonate dehydratase: ilvD-3 (RGR602_CH02985).
- D-Xylose <=> D-Xylulose (R01432, EC 5.3.1.5). Catalysed by xylose isomerase: xylA, RGR602_PC00449.
- Cob(I)alamin <=> Cobamide coenzyme. ATP + Cob(I)alamin <=> Triphosphate + Cobamide coenzyme (R01492, EC 2.5.1.17). Catalysed by cob(I)alamin adenosyltransferase: RGR602_CH03711; cob(I)alamin adenosyltransferase: cobO.
- Deoxycytidine <=> dCMP. dCMP + H2O <=> Deoxycytidine + Orthophosphate (R01664, EC 3.1.3.5, 3.1.3.89). Catalysed by 5'/3'-nucleotidase: surE; 5'-nucleotidase: RGR602_CH01299; 5'-nucleotidase / UDP-sugar diphosphatase: RGR602_CH03452.
- Pyridoxal <=> Pyridoxine. Pyridoxine + NADP+ <=> Pyridoxal + NADPH + H+ (R01708, EC 1.1.1.65). Catalysed by pyridoxine 4-dehydrogenase: RGR602_PC01741.
- Pyridoxal <=> Pyridoxamine. Pyridoxamine + H2O + Oxygen <=> Pyridoxal + Ammonia + Hydrogen peroxide (R01710, EC 1.4.3.5). Catalysed by pyridoxamine 5'-phosphate oxidase: pdxH.
- Pyridoxal <=> Pyridoxine. Pyridoxine + Oxygen <=> Pyridoxal + Hydrogen peroxide (R01711, EC 1.4.3.5). Catalysed by pyridoxamine 5'-phosphate oxidase: pdxH.
- (R)-S-Lactoylglutathione <=> (R)-Lactate. (R)-S-Lactoylglutathione + H2O <=> Glutathione + (R)-Lactate (R01736, EC 3.1.2.6). Catalysed by hydroxyacylglutathione hydrolase: RGR602_CH02637, gloB (RGR602_CH03733).
- O-Acetyl-L-homoserine <=> L-Homoserine. Acetyl-CoA + L-Homoserine <=> CoA + O-Acetyl-L-homoserine (R01776, EC 2.3.1.31). Catalysed by homoserine O-succinyltransferase/O-acetyltransferase: metA.
- Quinate <=> 3-Dehydroquinate. Quinate + NAD+ <=> 3-Dehydroquinate + NADH + H+ (R01872, EC 1.1.1.24). Catalysed by quinate/shikimate dehydrogenase (NAD+): aroE-2.
- D-Glucosamine <=> D-Glucosamine 6-phosphate. ATP + D-Glucosamine <=> ADP + D-Glucosamine 6-phosphate (R01961, EC 2.7.1.8). Catalysed by glucosamine kinase: RGR602_CH02554, RGR602_PB00106.
- O-Acetyl-L-homoserine <=> L-Homocysteine. O-Acetyl-L-homoserine + Thiosulfate + Thioredoxin + H+ <=> L-Homocysteine + Sulfite + Thioredoxin disulfide + Acetate (R02026). Catalysed by O-acetylhomoserine (thiol)-lyase: RGR602_CH01445.
- Imidazole-4-acetaldehyde <=> Imidazole-4-acetate. Imidazole-4-acetaldehyde + NAD+ + H2O <=> Imidazole-4-acetate + NADH + H+ (R04065, EC 1.2.1.3). Catalysed by aldehyde dehydrogenase (NAD+): RGR602_CH00669.

The pathway described above: Metabolic pathways - Rhizobium gallicum bv. gallicum
KEGG pathway rga01100
